Pentose phosphate pathway in Mediterraneibacter glycyrrhizinilyticus
Subsystem of 342942.7 (emmamglass/ProbioticsAndWomensHealth), a genome-scale metabolic model of Mediterraneibacter glycyrrhizinilyticus. It holds 18 reactions and 31 genes.
The model file names no subsystems; reactions are grouped by the subsystem or pathway that their identifiers have in BiGG, VMH, KEGG or MetaCyc, so a group may be only a fragment of its pathway.
Identifiers like dic:Dpoa569_000325 are KEGG genes, often of other species, which seem to stand in for this genome's matching genes.

1. Ribokinase (rxn33469_c), EC 2.7.1.15
   D-Ribose + ATP <-> ADP + H+ + ribose-5-phosphate  (cytosol)
   Genes: dic:Dpoa569_000325 or capr:EQM14_04550 or mbj:KQ51_01759

2. 5-phosphoribose isomerase (rxn38284_c), EC 5.3.1.6
   ribose-5-phosphate <-> D-Ribulose5-phosphate  (cytosol)
   Genes: pcay:FRD00_24375 or rto:RTO_05740 or acac:EYQ97_15130

3. Phosphogluconate Dehydrogenase (Decarboxylating) (rxn38009_c), EC 1.1.1.351, 1.1.1.44
   NADP + 6-Phospho-D-gluconate <-> NADPH + CO2 + D-Ribulose5-phosphate  (cytosol)
   Genes: snu:SPNA45_01674 or mkr:MKOR_00050

4. Erythrose-4-Phosphate Epimerase (rxn28146_c), EC 5.1.3.1
   D-Ribulose5-phosphate <-> D-Xylulose5-phosphate  (cytosol)
   Genes: rto:RTO_10630

5. Transketolase (rxn34273_c), EC 2.2.1.1
   D-Xylulose5-phosphate + alpha-D-Ribose 5-phosphate <-> Glyceraldehyde3-phosphate + Sedoheptulose7-phosphate  (cytosol)
   Genes: rgn:RGna_13270 or rgn:RGna_10475 or rgn:RGna_13265 or rto:RTO_02150

6. D-Fructose 6-phosphate:D-glyceraldehyde-3-phosphate glycolaldehyde transferase (rxn27536_c), EC 2.2.1.1
   D-Xylulose5-phosphate + D-Erythrose4-phosphate <-> 6-O-phosphonato-beta-D-fructofuranose + Glyceraldehyde3-phosphate  (cytosol)
   Genes: rgn:RGna_13270 or rgn:RGna_10475 or rgn:RGna_13265 or rto:RTO_02150

7. 2-Deoxy-D-Ribose-5-Phosphate Acetaldehyde-Lyase (D-Glyceraldehyde-3-Phosphate-Forming) (rxn00784_c), EC 4.1.2.4
   deoxyribose-5-phosphate <-> Acetaldehyde + Glyceraldehyde3-phosphate  (cytosol)
   Genes: tid:Thein_0176 or capr:EQM14_04560

8. 2-Dehydro-3-Deoxy-D-Gluconate-6-Phosphate D-Glyceraldehyde-3-Phosphate-Lyase (rxn03884_c), EC 4.1.2.-, 4.1.2.14
   2-Keto-3-deoxy-6-phosphogluconate <-> Pyruvate + Glyceraldehyde3-phosphate  (cytosol)
   Genes: arf:AR1Y2_0270 or rgn:RGna_15170 or bhan:CGC63_05470

9. Transaldolase (rxn33318_c), EC 2.2.1.2
   Glyceraldehyde3-phosphate + Sedoheptulose7-phosphate <-> D-fructose-6-phosphate + D-Erythrose4-phosphate  (cytosol)
   Genes: rgn:RGna_10480

10. 5-phosphoribose pyrophosphorylase (rxn38273_c), EC 2.7.6.1
   ATP + ribose-5-phosphate <-> AMP + H+ + PRPP  (cytosol)
   Genes: rto:RTO_14670 or rgn:RGna_02090

11. 6-Phosphogluconolactonase (rxn19018_c), EC 3.1.1.31
   6-phospho-D-glucono-1-5-lactone + H2O <-> 6-Phospho-D-gluconate + H+  (cytosol)
   Genes: cpy:Cphy_1746

12. Phosphoglucomutase (rxn34262_c), EC 5.4.2.2, 5.4.2.7
   Ribose 1-phosphate <-> alpha-D-Ribose 5-phosphate  (cytosol)
   Genes: rum:CK1_26930 or rgn:RGna_10570 or salx:SALLE_v1c03860

13. 2-Deoxy-D-ribose 1-phosphate 1,5-phosphomutase (rxn01986_c), EC 5.4.2.7
   deoxyribose-1-phosphate <-> deoxyribose-5-phosphate  (cytosol)
   Genes: rum:CK1_26930

14. Deoxyribokinase (rxn01987_c), EC 2.7.1.15
   deoxyribose-5-phosphate + ADP + H+ <-> Thyminose + ATP  (cytosol)
   Genes: dic:Dpoa569_000325 or capr:EQM14_04550 or mbj:KQ51_01759

15. ATP:(R)-glycerate 2-phosphotransferase (rxn27876_c), EC 2.7.1.-, 2.7.1.165, 2.7.1.31
   Glycerate + ATP <-> ADP + H+ + 2-Phospho-D-glycerate  (cytosol)
   Genes: sri:SELR_pSRC200610 or caer:CSV91_07250

16. D-Glucono-1,5-lactone lactonohydrolase (rxn01107_c), EC 3.1.1.17
   Gluconolactone + H2O <-> GLCN + H+  (cytosol)
   Genes: gmr:GmarT_39380

17. D-Gluconate Hydro-Lyase (2-Dehydro-3-Deoxy-D-Gluconate-Forming) (rxn01121_c), EC 4.2.1.140, 4.2.1.39
   GLCN -> 2-keto-3-deoxygluconate + H2O  (cytosol)
   Genes: pprt:ET464_05675

18. ATP:2-dehydro-3-deoxy-D-gluconate 6-phosphotransferase (rxn15220_c), EC 2.7.1.45
   ATP + 2-keto-3-deoxygluconate <-> 2-Dehydro-3-deoxy-D-galactonate 6-phosphate + ADP + H+  (cytosol)
   Genes: fpa:FPR_31660 or rgn:RGna_15175